L-arginine degradation I (arginase pathway) in an organism or community that the file does not name
Subsystem of Fischerella-sp-NIES-3754 (paromita98/RECONSTRUCTION-OF-GENOME-SCALE-METABOLIC-MODEL), a genome-scale metabolic model of an organism or community that the file does not name. It holds 9 reactions and 3 genes.

1. L-Arginine amidinohydrolase (rxn00394_c0), EC 3.5.3.1
   H2O + L-Arginine → Urea + Ornithine  (cytosol)

2. L-Ornithine:2-oxo-acid aminotransferase (rxn00467_c0), EC 2.6.1.13
   2-Oxoglutarate + Ornithine ⇌ L-Glutamate + L-Glutamate5-semialdehyde  (cytosol)

3. L-Glutamate 5-semialdehyde:NAD+ oxidoreductase (rxn00183_c0), EC 1.2.1.88, 1.5.1.12
   H2O + NAD + L-Glutamate5-semialdehyde → 2 H+ + NADH + L-Glutamate  (cytosol)
   Genes: NZ_AP017305_1_2874649_2876100 or NZ_AP017305_1_5547849_5546341 or NZ_AP017305_1_5583304_5581871

4. L-ornithine:2-oxoglutarate aminotransferase (rxn00468_c0), EC 2.6.1.13
   2-Oxoglutarate + Ornithine → H2O + H+ + L-Glutamate + 3,4-Dihydro-2H-Pyrrole-2-carboxylate  (cytosol)

5. (S)-1-pyrroline-5-carboxylate:NAD+ oxidoreductase (rxn00503_c0), EC 1.2.1.88, 1.5.1.12
   2 H2O + NAD + 1-Pyrroline-5-carboxylate → H+ + NADH + L-Glutamate  (cytosol)
   Genes: NZ_AP017305_1_2874649_2876100 or NZ_AP017305_1_5547849_5546341 or NZ_AP017305_1_5583304_5581871

6. (S)-1-pyrroline-5-carboxylate:NADP+ oxidoreductase (rxn00504_c0), EC 1.2.1.88, 1.5.1.12
   2 H2O + NADP + 1-Pyrroline-5-carboxylate → H+ + L-Glutamate + NADPH  (cytosol)
   Genes: NZ_AP017305_1_2874649_2876100 or NZ_AP017305_1_5547849_5546341 or NZ_AP017305_1_5583304_5581871

7. L-1-Pyrroline-3-hydroxy-5-carboxylate:NAD+ oxidoreductase (rxn03071_c0), EC 1.2.1.88, 1.5.1.12
   2 H2O + NAD + 3-Hydroxy-L-1-pyrroline-5-carboxylate ⇌ H+ + NADH + 4-Hydroxy-L-glutamate  (cytosol)
   Genes: NZ_AP017305_1_2874649_2876100 or NZ_AP017305_1_5547849_5546341 or NZ_AP017305_1_5583304_5581871

8. L-1-Pyrroline-3-hydroxy-5-carboxylate:NADP+ oxidoreductase (rxn03072_c0), EC 1.2.1.88, 1.5.1.12
   2 H2O + NADP + 3-Hydroxy-L-1-pyrroline-5-carboxylate ⇌ H+ + NADPH + 4-Hydroxy-L-glutamate  (cytosol)
   Genes: NZ_AP017305_1_2874649_2876100 or NZ_AP017305_1_5547849_5546341 or NZ_AP017305_1_5583304_5581871

9. L-erythro-4-Hydroxyglutamate:NAD+ oxidoreductase (rxn03424_c0), EC 1.2.1.88, 1.5.1.12
   2 H+ + NADH + 4-Hydroxy-L-glutamate ⇌ H2O + NAD + L-4-Hydroxyglutamatesemialdehyde  (cytosol)
   Genes: NZ_AP017305_1_2874649_2876100 or NZ_AP017305_1_5547849_5546341 or NZ_AP017305_1_5583304_5581871